Galactose metabolism in Streptococcus pneumoniae 7286 06
Subsystem of AGORA2 Streptococcus pneumoniae 7286 06, a genome-scale metabolic model of Streptococcus pneumoniae 7286 06, version 2.01. It holds 10 reactions and 14 genes.

1. 6-phospho-beta-galactosidase (6PGALSZ), EC 3.2.1.85
   H2O + Lactose 6-phosphate ⇌ 6-Phospho-D-galactose + D-glucose  (cytosol)

2. 6-phospho-beta-galactosidase (6PGALSZ2i), EC 3.2.1.85
   H2O + Lactose 6-phosphate ⇌ 6-Phospho-D-galactose + beta D-glucose  (cytosol)
   Genes: SPAR128_RS06170 or SPAR128_RS05370

3. galactose-6-phosphate isomerase (GAL6PI), EC 5.3.1.26
   6-Phospho-D-galactose ⇌ D-Tagatose 6-phosphate  (cytosol)
   Genes: SPAR128_RS06205 or SPAR128_RS06200

4. b-galactosidase (LACZ), EC 3.2.1.23
   H2O + Lactose → D-Galactose + D-glucose  (cytosol)
   Genes: SPAR128_RS07915 or SPAR128_RS03485

5. Galactokinase (GALK), EC 2.7.1.6
   ATP + D-Galactose → ADP + D-galactopyranose 1-phosphate + H+  (cytosol)
   Genes: SPAR128_RS11340

6. Galactose-1-Phosphate Uridylyltransferase (GALT), EC 2.7.7.10, 2.7.7.64
   D-galactopyranose 1-phosphate + H+ + UTP ⇌ Diphosphate + UDP-D-galactose(2-)  (cytosol)
   Genes: SPAR128_RS11245 or SPAR128_RS11335

7. UDPglucose 4-Epimerase (UDPG4E), EC 5.1.3.2
   UDPglucose ⇌ UDP-D-galactose(2-)  (cytosol)
   Genes: SPAR128_RS11240 or SPAR128_RS10255 or SPAR128_RS11405

8. UDPglucose-Hexose-1-Phosphate Uridylyltransferase (UGLT), EC 2.7.7.12
   D-galactopyranose 1-phosphate + UDPglucose ⇌ D-Glucose 1-phosphate + UDP-D-galactose(2-)  (cytosol)

9. UTP-Glucose-1-Phosphate Uridylyltransferase (GALU), EC 2.7.7.9
   D-Glucose 1-phosphate + H+ + UTP ⇌ Diphosphate + UDPglucose  (cytosol)
   Genes: SPAR128_RS12925

10. Tagatose-bisphosphate aldolase (TGBPA), EC 4.1.2.40
   D-Tagatose 1,6-biphosphate ⇌ Dihydroxyacetone phosphate + Glyceraldehyde 3-phosphate  (cytosol)
   Genes: SPAR128_RS06190